Pantothenate and CoA biosynthesis in an organism or community that the file does not name
Subsystem of Scerevisiae_iND750 (cnapy-org/metabolic-pathway-maps), a genome-scale metabolic model of an organism or community that the file does not name. It holds 7 reactions.
The model file names no subsystems; reactions are grouped by the subsystem or pathway that their identifiers have in BiGG, VMH, KEGG or MetaCyc, so a group may be only a fragment of its pathway.

- CoA + H2O → 2 H+ + Pantetheine 4'-phosphate + Adenosine 3',5'-bisphosphate in the mitochondria. acyl carrier protein synthase, mitochondrial (EC 3, 3.6.1.-), no gene assigned.
- ATP + H+ + Pantetheine 4'-phosphate → Dephospho-CoA + Diphosphate in the mitochondria. panthetheine-phosphate adenylyltransferase (EC 2.7.7.3), no gene assigned.
- ATP + Dephospho-CoA → ADP + CoA + H+ in the mitochondria. dephospho-CoA kinase, mitochondrial (EC 2.7.1.24), no gene assigned.
- 2-Dehydropantoate + H+ + NADPH → NADP+ + (R)-Pantoate in the mitochondria. _2-dehydropantoate 2-reductase, mitochondrial (EC 1.1.1.169), no gene assigned.
- N1-Acetylspermine + H2O + O2 → N1-Acetylspermidine + 3-Aminopropanal + Hydrogen peroxide in the cytosol. poylamine oxidase (EC 1.5.3.16), no gene assigned.
- N1-Acetylspermidine + H2O + O2 → 3-Aminopropanal + N-Acetylputrescine + Hydrogen peroxide in the cytosol. polyamine oxidase, no gene assigned.
- Dethiobiotin + Sulfur ⇌ Biotin + 2 H+ in the cytosol. biotin synthase (EC 2.8.1.6), no gene assigned.